A KEGG organism pathway
Organism: Quercus suber (cork oak) (Eukaryotes > Plants > Eudicots > Beech family) (part 2 of 2)
Genes are placed on KEGG's reference pathway by orthology. The organism may not use every step.

Further reactions
* Porphobilinogen <=> Hydroxymethylbilane. 4 Porphobilinogen + H2O <=> Hydroxymethylbilane + 4 Ammonia (R00084, EC 2.5.1.61). Catalysed by hydroxymethylbilane synthase: 112029019.
* Hydroxymethylbilane <=> Uroporphyrinogen III. Hydroxymethylbilane <=> Uroporphyrinogen III + H2O (R03165, EC 4.2.1.75). Catalysed by uroporphyrinogen-III synthase: 112031858, 112033135.
* Uroporphyrinogen III <=> Precorrin 2. 2 S-Adenosyl-L-methionine + Uroporphyrinogen III <=> 2 S-Adenosyl-L-homocysteine + Precorrin 2 (R03194, EC 2.1.1.107). Catalysed by uroporphyrin-III C-methyltransferase: 111988572.
* Isocitrate <=> Glyoxylate. Isocitrate <=> Succinate + Glyoxylate (R00479, EC 4.1.3.1). Catalysed by isocitrate/methylisocitrate lyase: 111988425, 111988428, 112024027.
* Isocitrate <=> 2-Oxoglutarate. Isocitrate + NAD+ <=> 2-Oxoglutarate + CO2 + NADH + H+ (R00709, EC 1.1.1.41). Catalysed by isocitrate dehydrogenase (NAD+): 112007293, 112025313, 112040572.
* 3-Phospho-D-glycerate <=> 3-Phosphonooxypyruvate. 3-Phospho-D-glycerate + NAD+ <=> 3-Phosphonooxypyruvate + NADH + H+ (R01513, EC 1.1.1.95). Catalysed by D-3-phosphoglycerate dehydrogenase / 2-oxoglutarate reductase: 111997253, 112022206, 112035938.
* D-Glyceraldehyde 3-phosphate <=> 3-Phospho-D-glycerate. D-Glyceraldehyde 3-phosphate + NADP+ + H2O <=> 3-Phospho-D-glycerate + NADPH + H+ (R01058, EC 1.2.1.9). Catalysed by glyceraldehyde-3-phosphate dehydrogenase (NADP+): 111987214.
* D-Fructose 6-phosphate <=> D-Fructose 1,6-bisphosphate. Diphosphate + D-Fructose 6-phosphate <=> Orthophosphate + D-Fructose 1,6-bisphosphate (R00764, EC 2.7.1.90). Catalysed by diphosphate-dependent phosphofructokinase: 112029948, 112032769.
* D-Ribose 5-phosphate <=> 5-Phospho-alpha-D-ribose 1-diphosphate. ATP + D-Ribose 5-phosphate <=> AMP + 5-Phospho-alpha-D-ribose 1-diphosphate (R01049, EC 2.7.6.1). Catalysed by ribose-phosphate pyrophosphokinase: 111989262, 111992292, 111992299.
* L-Pipecolate <=> (S)-2,3,4,5-Tetrahydropyridine-2-carboxylate. L-Pipecolate + Oxygen <=> (S)-2,3,4,5-Tetrahydropyridine-2-carboxylate + Hydrogen peroxide (R02204, EC 1.5.3.7). Catalysed by sarcosine oxidase / L-pipecolate oxidase: 112007577, 112007585.
* L-2-Aminoadipate 6-semialdehyde <=> L-2-Aminoadipate. L-2-Aminoadipate 6-semialdehyde + NAD+ + H2O <=> L-2-Aminoadipate + NADH + H+ (R03102, EC 1.2.1.31). Catalysed by aldehyde dehydrogenase family 7 member A1: 111996661.
* L-2-Aminoadipate 6-semialdehyde <=> L-2-Aminoadipate. L-2-Aminoadipate 6-semialdehyde + NADP+ + H2O <=> L-2-Aminoadipate + NADPH + H+ (R03103, EC 1.2.1.31). Catalysed by aldehyde dehydrogenase family 7 member A1: 111996661.
* L-Serine <=> O-Acetyl-L-serine. L-Serine + Acetyl-CoA <=> O-Acetyl-L-serine + CoA (R00586, EC 2.3.1.30). Catalysed by serine O-acetyltransferase: 111986208, 111995579, 112018339, 112040636.
* Hydrogen sulfide + O-Acetyl-L-serine <=> Acetate + L-Cysteine. O-Acetyl-L-serine + Hydrogen sulfide <=> L-Cysteine + Acetate (R00897, EC 2.5.1.47). Catalysed by cysteine synthase: 111988981, 111999705, 111999707, 111999709, 111999711, 111999712, 112012187, 112017827, 112024905, 112034341, 112036270; L-3-cyanoalanine synthase/ cysteine synthase: 111999906, 112022627.
* L-Serine <=> 5,10-Methylenetetrahydromethanopterin. L-Serine + 5,6,7,8-Tetrahydromethanopterin <=> 5,10-Methylenetetrahydromethanopterin + Glycine + H2O (R09099, EC 2.1.2.1). Catalysed by glycine hydroxymethyltransferase: 111987008, 111992070, 111997596, 112009067, 112012306, 112023241.
* 2-Phospho-D-glycerate <=> 3-Phospho-D-glycerate (R01518, EC 5.4.2.11, 5.4.2.12). Catalysed by 2,3-bisphosphoglycerate-dependent phosphoglycerate mutase: 112030701, 112038047; 2,3-bisphosphoglycerate-independent phosphoglycerate mutase: 112003698; 2,3-bisphosphoglycerate-dependent phosphoglycerate mutase: 112032508.
* alpha-D-Glucose 6-phosphate <=> beta-D-Fructose 6-phosphate (R02740, EC 5.3.1.9). Catalysed by glucose-6-phosphate isomerase: 112004913, 112026962, 112026967.
* Homogentisate <=> 4-Maleylacetoacetate. Homogentisate + Oxygen <=> 4-Maleylacetoacetate (R02519, EC 1.13.11.5). Catalysed by homogentisate 1,2-dioxygenase: 111989318.
* 4-Maleylacetoacetate <=> 4-Fumarylacetoacetate (R03181, EC 5.2.1.2). Catalysed by maleylacetoacetate isomerase: 111994443, 112007051, 112014175, 112016252, 112021210, 112028645.
* 3-Fumarylpyruvate <=> Fumarate + Pyruvate. 3-Fumarylpyruvate + H2O <=> Fumarate + Pyruvate (R01085, EC 3.7.1.5). Catalysed by acylpyruvate hydrolase: 112028219, 112028238.
* Formate <=> CO2. Formate + NAD+ <=> H+ + CO2 + NADH (R00519, EC 1.17.1.9). Catalysed by formate dehydrogenase: 112033748.
* S-(Hydroxymethyl)glutathione <=> S-Formylglutathione. S-(Hydroxymethyl)glutathione + NAD+ <=> S-Formylglutathione + NADH + H+ (R06983, EC 1.1.1.284). Catalysed by S-(hydroxymethyl)glutathione dehydrogenase / alcohol dehydrogenase: 111988342, 111990884, 112012622, 112016171, 112018306, 112023922, 112023924.
* S-Formylglutathione <=> Formate. S-Formylglutathione + H2O <=> Formate + Glutathione (R00527, EC 3.1.2.12). Catalysed by S-formylglutathione hydrolase: 111992304.
* D-Gluconic acid <=> 6-Phospho-D-gluconate. ATP + D-Gluconic acid <=> ADP + 6-Phospho-D-gluconate (R01737, EC 2.7.1.12). Catalysed by gluconokinase: 111986826.
* L-Aspartate 4-semialdehyde <=> (2S,4S)-4-Hydroxy-2,3,4,5-tetrahydrodipicolinate. L-Aspartate 4-semialdehyde + Pyruvate <=> (2S,4S)-4-Hydroxy-2,3,4,5-tetrahydrodipicolinate + H2O (R10147, EC 4.3.3.7). Catalysed by 4-hydroxy-tetrahydrodipicolinate synthase: 112008853, 112027070.
* Xanthine <=> Urate. Xanthine + NAD+ + H2O <=> Urate + NADH + H+ (R02103, EC 1.17.1.4). Catalysed by xanthine dehydrogenase/oxidase: 112010557.
* Urate <=> 5-Hydroxyisourate. Urate + Oxygen + H2O <=> 5-Hydroxyisourate + Hydrogen peroxide (R02106, EC 1.7.3.3). Catalysed by urate oxidase: 112017931.
* (S)-Allantoin <=> Allantoate. (S)-Allantoin + H2O <=> Allantoate (R02425, EC 3.5.2.5). Catalysed by allantoinase: 111989946.
* Urea <=> HCO3- + Ammonia. Urea + 2 H2O <=> HCO3- + 2 Ammonia (R13420, EC 3.5.1.5). Catalysed by urease: 112022271.
* Ammonia <=> L-Glutamine. ATP + L-Glutamate + Ammonia <=> ADP + Orthophosphate + L-Glutamine (R00253, EC 6.3.1.2). Catalysed by glutamine synthetase: 111990755, 112010719, 112019764.
* (S)-Ureidoglycolate <=> Ammonia + CO2. (S)-Ureidoglycolate + H2O <=> Glyoxylate + 2 Ammonia + CO2 (R00469, EC 3.5.1.116). Catalysed by ureidoglycolate amidohydrolase: 112033150.
* Allantoate <=> (S)-Ureidoglycine. Allantoate + H2O <=> (S)-Ureidoglycine + Ammonia + CO2 (R02423, EC 3.5.3.9). Catalysed by allantoate deiminase: 111993263, 111993265, 112003749, 112023819, 112038432.
* (S)-Ureidoglycine <=> (S)-Ureidoglycolate. (S)-Ureidoglycine + H2O <=> (S)-Ureidoglycolate + Ammonia (R05554, EC 3.5.3.26). Catalysed by (S)-ureidoglycine aminohydrolase: 112015119, 112038479.
* 1,3,7-Trimethyluric acid <=> 3,6,8-Trimethylallantoin. 1,3,7-Trimethyluric acid + Oxygen + 2 H2O <=> 3,6,8-Trimethylallantoin + CO2 + Hydrogen peroxide (R07981, EC 1.7.3.3). Catalysed by urate oxidase: 112017931.
* Acrylic acid <=> Acrylamide. Acrylic acid + Ammonia <=> Acrylamide + H2O (R05551, EC 3.5.1.4). Catalysed by amidase: 111985748, 111997556, 111997579, 111997997, 112002197, 112002211, 112003508, 112006914, 112006916, 112009980, 112018079, 112018080, 112020759, 112023622, 112023623, 112028700, 112040600, 112040643.
* Sulfate <=> Adenylyl sulfate. ADP + Sulfate <=> Orthophosphate + Adenylyl sulfate (R00530, EC 2.7.7.5). Catalysed by sulfate adenylyltransferase (ADP) / adenylylsulfatase: 111983088, 112034967.
* 3'-Phosphoadenylyl sulfate <=> Adenylyl sulfate. 3'-Phosphoadenylyl sulfate + H2O <=> Adenylyl sulfate + Orthophosphate (R00508, EC 3.1.3.7). Catalysed by 3'(2'), 5'-bisphosphate nucleotidase: 111985111, 111989486, 112030704; 3'(2'), 5'-bisphosphate nucleotidase / inositol polyphosphate 1-phosphatase: 112009029.
* Sulfite <=> Sulfate. Sulfite + Oxygen + H2O <=> Sulfate + Hydrogen peroxide (R00533, EC 1.8.3.1). Catalysed by sulfite oxidase: 112005146.
* Sulfite <=> Adenylyl sulfate. AMP + Sulfite + Glutathione disulfide <=> Adenylyl sulfate + 2 Glutathione (R05717, EC 1.8.4.9). Catalysed by adenylyl-sulfate reductase (glutathione): 112014192, 112030971.
* O-Succinyl-L-homoserine + Hydrogen sulfide <=> L-Homocysteine + Succinate (R01288, EC 2.5.1.48). Catalysed by cystathionine gamma-synthase: 111998624.
* S-Sulfanylglutathione <=> Sulfite. S-Sulfanylglutathione + Oxygen + H2O <=> Glutathione + Sulfite (R08678, EC 1.13.11.18). Catalysed by sulfur dioxygenase: 112036259.
* Methanethiol <=> Hydrogen sulfide. Methanethiol + Oxygen + H2O <=> Hydrogen sulfide + Formaldehyde + Hydrogen peroxide (R01851, EC 1.8.3.4). Catalysed by methanethiol oxidase: 112001931, 112004189, 112034256.
* Thiosulfate <=> Sulfite. Thiosulfate + Cyanide ion <=> Sulfite + Thiocyanate (R01931, EC 2.8.1.1). Catalysed by thiosulfate/3-mercaptopyruvate sulfurtransferase: 111984710, 112020283, 112020333.
* D-Glucose 1-phosphate <=> UDP-glucose. UTP + D-Glucose 1-phosphate <=> Diphosphate + UDP-glucose (R00289, EC 2.7.7.64, 2.7.7.9). Catalysed by UTP--glucose-1-phosphate uridylyltransferase: 111982955, 112038318; UDP-sugar pyrophosphorylase: 111984090, 111999283.
* UDP-glucose <=> UDP-glucuronate. UDP-glucose + H2O + 2 NAD+ <=> UDP-glucuronate + 2 NADH + 2 H+ (R00286, EC 1.1.1.22). Catalysed by UDPglucose 6-dehydrogenase: 111990917, 112039746, 112041113.
* O-Phospho-L-serine <=> L-Serine. O-Phospho-L-serine + H2O <=> L-Serine + Orthophosphate (R00582, EC 3.1.3.3). Catalysed by phosphoserine phosphatase: 112005095.
* Ethanol <=> Acetaldehyde. Ethanol + NADP+ <=> Acetaldehyde + NADPH + H+ (R00746, EC 1.1.1.2). Catalysed by alcohol dehydrogenase (NADP+): 111991525, 112024098, 112024105, 112024111, 112024114, 112024148, 112035300.
* Ethanol <=> Acetaldehyde. Ethanol + NAD+ <=> Acetaldehyde + NADH + H+ (R00754, EC 1.1.1.1). Catalysed by alcohol dehydrogenase: 111985452, 111985453, 112005657; S-(hydroxymethyl)glutathione dehydrogenase / alcohol dehydrogenase: 111988342, 111990884, 112012622, 112016171, 112018306, 112023922, 112023924; alcohol dehydrogenase class-P: 111989518, 111989520, 111989521, 111994454, 111997180, 111997183, 112008972, 112009944, 112025054, 112031573, 112034378, 112034402.
* D-Fructose 1-phosphate <=> Glycerone phosphate. D-Fructose 1-phosphate <=> Glycerone phosphate + D-Glyceraldehyde (R02568, EC 4.1.2.13). Catalysed by fructose-bisphosphate aldolase, class I: 111992150, 111994220, 111996620, 112004658.
* alpha-D-Glucose <=> beta-D-Glucose (R01602, EC 5.1.3.3). Catalysed by aldose 1-epimerase: 111988576, 112019547, 112026409, 112026414.
* beta-D-Glucose <=> beta-D-Glucose 6-phosphate. ATP + beta-D-Glucose <=> ADP + beta-D-Glucose 6-phosphate (R01600, EC 2.7.1.1). Catalysed by hexokinase: 111988283, 112003465, 112003466, 112003471, 112017256, 112026516.
* alpha-D-Glucose <=> alpha-D-Glucose 6-phosphate. ATP + alpha-D-Glucose <=> ADP + alpha-D-Glucose 6-phosphate (R01786, EC 2.7.1.1). Catalysed by hexokinase: 111988283, 112003465, 112003466, 112003471, 112017256, 112026516.
* D-Glucose 1-phosphate <=> alpha-D-Glucose 6-phosphate (R00959, EC 5.4.2.2). Catalysed by phosphoglucomutase: 112021148, 112032857.
* Benzoyl phosphate <=> Benzoate. Benzoyl phosphate + H2O <=> Benzoate + Orthophosphate (R01421, EC 3.6.1.7). Catalysed by acylphosphatase: 111990264, 112040737.
* D-Glucuronate <=> D-Glucuronate 1-phosphate. ATP + D-Glucuronate <=> ADP + D-Glucuronate 1-phosphate (R01476, EC 2.7.1.43). Catalysed by glucuronokinase: 112023974.
* D-Glucuronate 1-phosphate <=> UDP-glucuronate. UTP + D-Glucuronate 1-phosphate <=> Diphosphate + UDP-glucuronate (R01381, EC 2.7.7.64). Catalysed by UDP-sugar pyrophosphorylase: 111984090, 111999283.
* Pyridoxine <=> Pyridoxal. Pyridoxine + NADP+ <=> Pyridoxal + NADPH + H+ (R01708, EC 1.1.1.65). Catalysed by pyridoxine 4-dehydrogenase: 111993979.
* Pyridoxamine <=> Pyridoxal. Pyridoxamine + H2O + Oxygen <=> Pyridoxal + Ammonia + Hydrogen peroxide (R01710, EC 1.4.3.5). Catalysed by pyridoxamine 5'-phosphate oxidase: 112035509; pyridoxal 5'-phosphate synthase / NAD(P)H-hydrate epimerase: 111997060.
* Pyridoxine <=> Pyridoxal. Pyridoxine + Oxygen <=> Pyridoxal + Hydrogen peroxide (R01711, EC 1.4.3.5). Catalysed by pyridoxamine 5'-phosphate oxidase: 112035509; pyridoxal 5'-phosphate synthase / NAD(P)H-hydrate epimerase: 111997060.
* L-Homoserine <=> O-Phospho-L-homoserine. ATP + L-Homoserine <=> ADP + O-Phospho-L-homoserine (R01771, EC 2.7.1.39). Catalysed by homoserine kinase: 112020110, 112028627.
* O-Phospho-L-homoserine <=> L-Threonine. O-Phospho-L-homoserine + H2O <=> L-Threonine + Orthophosphate (R01466, EC 4.2.3.1). Catalysed by threonine synthase: 111993415, 111993433, 112023547.
* L-Threonine <=> Glycine. L-Threonine <=> Glycine + Acetaldehyde (R00751, EC 4.1.2.48). Catalysed by threonine aldolase: 111985671.
* L-Homoserine <=> L-Aspartate 4-semialdehyde. L-Homoserine + NAD+ <=> L-Aspartate 4-semialdehyde + NADH + H+ (R01773, EC 1.1.1.3). Catalysed by bifunctional aspartokinase / homoserine dehydrogenase 1: 111992378.
* L-Homoserine <=> L-Aspartate 4-semialdehyde. L-Homoserine + NADP+ <=> L-Aspartate 4-semialdehyde + NADPH + H+ (R01775, EC 1.1.1.3). Catalysed by bifunctional aspartokinase / homoserine dehydrogenase 1: 111992378.
* Pectin <=> Pectate. Pectin + n H2O <=> n Methanol + Pectate (R02362, EC 3.1.1.11). Catalysed by pectinesterase: 111986194, 111986690, 111987456, 111987462, 111987483, 111989167, 111996229, 111996745, 111996766, 111997758, 111997763, 111997767, 111998630, 112000851, 112001000, 112001803, 112004696, 112004866, 112005060, 112005278, 112007187, 112007203, 112011070, 112011350, 112011696, 112012849, 112016222, 112016224, 112016287, 112016366, 112016367, 112016370, 112016386, 112018941, 112019761, 112021006, 112023340, 112024646, 112025531, 112025534, 112025535, 112025564, 112025565, 112028240, 112032903, 112033596, 112033938, 112034968, 112036494, 112038503, 112038602, 112038609, 112039121, 112040796.
* Pectate <=> Digalacturonate. Pectate + H2O <=> Digalacturonate + Pectate (R02360, EC 3.2.1.15). Catalysed by polygalacturonase: 111984588, 111984589, 111984590, 111984592, 111990272, 111995160, 111995171, 111996144, 112003801, 112004071, 112004447, 112006489, 112008157, 112008955, 112009777, 112023364, 112024037, 112025741, 112027834, 112031766, 112032446, 112033322, 112035923, 112036694, 112036735, 112036789, 112038202.
* Digalacturonate <=> D-Galacturonate. Digalacturonate + H2O <=> 2 D-Galacturonate (R07413, EC 3.2.1.67). Catalysed by galacturan 1,4-alpha-galacturonidase: 111984832, 111984833, 111984834, 111985628, 111985813, 111986744, 111989227, 111992223, 111992224, 111998294, 112003212, 112003376, 112009884, 112010361, 112010450, 112015264, 112018424, 112018426, 112018550, 112018938, 112022617, 112023747, 112025345, 112029724, 112033991, 112035959, 112037231, 112039637.
* Pectate <=> 4-(4-Deoxy-alpha-D-gluc-4-enuronosyl)-D-galacturonate. Pectate <=> 4-(4-Deoxy-alpha-D-gluc-4-enuronosyl)-D-galacturonate + Pectate (R02361, EC 4.2.2.2). Catalysed by pectate lyase: 111992086, 111999040, 112004004, 112007041, 112010618, 112013877, 112013881, 112013882, 112015819, 112015873, 112015883, 112015903, 112021094, 112022916, 112023367, 112025472, 112029642, 112032585, 112032645, 112034405, 112036425, 112036540, 112039410.
* (S)-Lactate <=> Pyruvate. (S)-Lactate + NAD+ <=> Pyruvate + NADH + H+ (R00703, EC 1.1.1.27). Catalysed by L-lactate dehydrogenase: 111988136, 111988137, 111988144.
* 6-Hydroxyhexanoic acid <=> Adipate semialdehyde. 6-Hydroxyhexanoic acid + NADP+ <=> Adipate semialdehyde + NADPH + H+ (R05231, EC 1.1.1.2). Catalysed by alcohol dehydrogenase (NADP+): 111991525, 112024098, 112024105, 112024111, 112024114, 112024148, 112035300.
* LL-2,6-Diaminoheptanedioate <=> meso-2,6-Diaminoheptanedioate (R02735, EC 5.1.1.7). Catalysed by diaminopimelate epimerase: 112033009.
* meso-2,6-Diaminoheptanedioate <=> L-Lysine. meso-2,6-Diaminoheptanedioate <=> L-Lysine + CO2 (R00451, EC 4.1.1.20). Catalysed by diaminopimelate decarboxylase: 111986007, 112038483.
* 3-Hydroxy-3-(4-methylpent-3-en-1-yl)glutaryl-CoA <=> 7-Methyl-3-oxo-6-octenoyl-CoA. 3-Hydroxy-3-(4-methylpent-3-en-1-yl)glutaryl-CoA <=> 7-Methyl-3-oxo-6-octenoyl-CoA + Acetate (R08090, EC 4.1.3.4). Catalysed by hydroxymethylglutaryl-CoA lyase: 112001030, 112012881, 112035800.
* (2E)-5-Methylhexa-2,4-dienoyl-CoA <=> 3-Hydroxy-5-methylhex-4-enoyl-CoA. (2E)-5-Methylhexa-2,4-dienoyl-CoA + H2O <=> 3-Hydroxy-5-methylhex-4-enoyl-CoA (R08093, EC 4.2.1.17). Catalysed by enoyl-CoA hydratase: 112002213.
* O-Phospho-L-serine <=> 3-Phosphonooxypyruvate. O-Phospho-L-serine + 2-Oxoglutarate <=> 3-Phosphonooxypyruvate + L-Glutamate (R04173, EC 2.6.1.52). Catalysed by phosphoserine aminotransferase: 112016129.
* 2,3,4,5-Tetrahydrodipicolinate <=> (2S,4S)-4-Hydroxy-2,3,4,5-tetrahydrodipicolinate. 2,3,4,5-Tetrahydrodipicolinate + NAD+ + H2O <=> (2S,4S)-4-Hydroxy-2,3,4,5-tetrahydrodipicolinate + NADH + H+ (R04198, EC 1.17.1.8). Catalysed by 4-hydroxy-tetrahydrodipicolinate reductase: 112024070, 112032479.
* 2,3,4,5-Tetrahydrodipicolinate <=> (2S,4S)-4-Hydroxy-2,3,4,5-tetrahydrodipicolinate. 2,3,4,5-Tetrahydrodipicolinate + NADP+ + H2O <=> (2S,4S)-4-Hydroxy-2,3,4,5-tetrahydrodipicolinate + NADPH + H+ (R04199, EC 1.17.1.8). Catalysed by 4-hydroxy-tetrahydrodipicolinate reductase: 112024070, 112032479.
* Chloroacetaldehyde <=> Chloroacetic acid. Chloroacetaldehyde + NAD+ + H2O <=> Chloroacetic acid + NADH + H+ (R05286, EC 1.2.1.3). Catalysed by aldehyde dehydrogenase (NAD+): 111992689, 112001970, 112010329, 112010330, 112010331, 112010332, 112015198, 112015204, 112015217, 112019927, 112020173, 112029378, 112035691, 112039267.
* trans-3-Chloro-2-propene-1-ol <=> trans-3-Chloroallyl aldehyde. trans-3-Chloro-2-propene-1-ol + NAD+ <=> trans-3-Chloroallyl aldehyde + NADH + H+ (R05233, EC 1.1.1.1). Catalysed by alcohol dehydrogenase: 111985452, 111985453, 112005657; S-(hydroxymethyl)glutathione dehydrogenase / alcohol dehydrogenase: 111988342, 111990884, 112012622, 112016171, 112018306, 112023922, 112023924.
* trans-3-Chloroallyl aldehyde <=> trans-3-Chloroacrylic acid. trans-3-Chloroallyl aldehyde + H2O <=> trans-3-Chloroacrylic acid + 2 H+ (R05237, EC 1.2.1.3). Catalysed by aldehyde dehydrogenase (NAD+): 111992689, 112001970, 112010329, 112010330, 112010331, 112010332, 112015198, 112015204, 112015217, 112019927, 112020173, 112029378, 112035691, 112039267.
* cis-3-Chloro-2-propene-1-ol <=> cis-3-Chloroallyl aldehyde. cis-3-Chloro-2-propene-1-ol + NAD+ <=> cis-3-Chloroallyl aldehyde + NADH + H+ (R05234, EC 1.1.1.1). Catalysed by alcohol dehydrogenase: 111985452, 111985453, 112005657; S-(hydroxymethyl)glutathione dehydrogenase / alcohol dehydrogenase: 111988342, 111990884, 112012622, 112016171, 112018306, 112023922, 112023924.
* cis-3-Chloroallyl aldehyde <=> cis-3-Chloroacrylic acid. cis-3-Chloroallyl aldehyde + H2O <=> cis-3-Chloroacrylic acid + 2 H+ (R05238, EC 1.2.1.3). Catalysed by aldehyde dehydrogenase (NAD+): 111992689, 112001970, 112010329, 112010330, 112010331, 112010332, 112015198, 112015204, 112015217, 112019927, 112020173, 112029378, 112035691, 112039267.
* 1-Hydroxymethylnaphthalene <=> 1-Naphthaldehyde. 1-Hydroxymethylnaphthalene + NAD+ <=> 1-Naphthaldehyde + NADH + H+ (R06917, EC 1.1.1.1). Catalysed by alcohol dehydrogenase: 111985452, 111985453, 112005657; S-(hydroxymethyl)glutathione dehydrogenase / alcohol dehydrogenase: 111988342, 111990884, 112012622, 112016171, 112018306, 112023922, 112023924.
* (2-Naphthyl)methanol <=> 2-Naphthaldehyde. (2-Naphthyl)methanol + NAD+ <=> 2-Naphthaldehyde + NADH + H+ (R06927, EC 1.1.1.1). Catalysed by alcohol dehydrogenase: 111985452, 111985453, 112005657; S-(hydroxymethyl)glutathione dehydrogenase / alcohol dehydrogenase: 111988342, 111990884, 112012622, 112016171, 112018306, 112023922, 112023924.
* 2-Phenylacetamide <=> Phenylacetic acid. 2-Phenylacetamide + H2O <=> Phenylacetic acid + Ammonia (R02540, EC 3.5.1.4). Catalysed by amidase: 111985748, 111997556, 111997579, 111997997, 112002197, 112002211, 112003508, 112006914, 112006916, 112009980, 112018079, 112018080, 112020759, 112023622, 112023623, 112028700, 112040600, 112040643.
* Benzamide <=> Benzoate. Benzamide + H2O <=> Benzoate + Ammonia (R05590, EC 3.5.1.4). Catalysed by amidase: 111985748, 111997556, 111997579, 111997997, 112002197, 112002211, 112003508, 112006914, 112006916, 112009980, 112018079, 112018080, 112020759, 112023622, 112023623, 112028700, 112040600, 112040643.
* (R)-Lactate <=> Methylglyoxal. (R)-Lactate <=> Methylglyoxal + H2O (R09796, EC 4.2.1.130). Catalysed by D-lactate dehydratase: 112040100.

Other genes on the map
* 112024074: probable isoprenylcysteine alpha-carbonyl methylesterase ICMEL1 [K15889; EC 3.1.1.-]
* 112035826: probable isoprenylcysteine alpha-carbonyl methylesterase ICMEL2 isoform X1 [K15889; EC 3.1.1.-]

Name of this pathway: Microbial metabolism in diverse environments - Quercus suber (cork oak)
KEGG pathway qsu01120

Modules complete in this genome
* Pentose phosphate pathway (Pentose phosphate cycle) (M00004)
* Pentose phosphate pathway, oxidative phase, glucose-6P => ribulose-5P (M00006)
* Pentose phosphate pathway, non-oxidative phase, fructose-6P => ribose-5P (M00007)
* C4-dicarboxylic acid cycle, phosphoenolpyruvate carboxykinase type (M00170)
* C4-dicarboxylic acid cycle, NAD - malic enzyme type (M00171)
* C4-dicarboxylic acid cycle, NADP - malic enzyme type (M00172)
* Assimilatory nitrate reduction, nitrate => ammonia (M00531)
* CAM (Crassulacean acid metabolism), dark (M00168)
* CAM (Crassulacean acid metabolism), light (M00169)
